Thiamine metabolism in Clostridium botulinum A2 str Kyoto
Subsystem of AGORA2 Clostridium botulinum A2 str Kyoto, a genome-scale metabolic model of Clostridium botulinum A2 str Kyoto, version 2.01. It holds 11 reactions and 21 genes.

1. 4-amino-5-hydroxymethyl-2-methylpyrimidine synthetase (AHMMPS)
   5-amino-1-(5-phospho-D-ribosyl)imidazole + H2O → 4-Amino-5-hydroxymethyl-2-methylpyrimidine + glycolaldehyde + 0.5 O2 + phosphate  (cytosol)
   Genes: CLM_RS15600

2. hydroxymethylpyrimidine kinase (ATP) (HMPK1), EC 2.7.1.49
   4-Amino-5-hydroxymethyl-2-methylpyrimidine + ATP → 4-Amino-2-methyl-5-phosphomethylpyrimidine + ADP + H+  (cytosol)
   Genes: CLM_RS02505 or CLM_RS04290

3. phosphomethylpyrimidine kinase (PMPK), EC 2.7.4.7
   4-Amino-2-methyl-5-phosphomethylpyrimidine + ATP → 2-Methyl-4-amino-5-hydroxymethylpyrimidine diphosphate + ADP  (cytosol)
   Genes: 536232.3.467_18.peg or 536232.3.833_18.peg

4. thiamine-phosphate diphosphorylase (TMPPP), EC 2.5.1.3
   2-Methyl-4-amino-5-hydroxymethylpyrimidine diphosphate + 4-Methyl-5-(2-phosphoethyl)-thiazole + H+ → Diphosphate + Thiamin monophosphate  (cytosol)
   Genes: CLM_RS02495

5. Thiamine-phosphate diphosphorylase (TMPPP_1)
   2-Methyl-4-amino-5-hydroxymethylpyrimidine diphosphate + 4-Methyl-5-[2-(phosphonooxy)ethyl]-1,3-thiazole-2-carboxylate + 2 H+ ⇌ CO2 + Diphosphate + Thiamin monophosphate  (cytosol)
   Genes: 536232.3.465_5.peg

6. 4-amino-2-methyl-5-phosphomethylpyrimidine synthetase (AMPMS2)
   5-amino-1-(5-phospho-D-ribosyl)imidazole + H2O + NAD+ → 4-Amino-2-methyl-5-phosphomethylpyrimidine + 2 Formate + 3 H+ + NADH  (cytosol)

7. 4-amino-2-methyl-5-phosphomethylpyrimidine synthetase (AMPMS3)
   5-amino-1-(5-phospho-D-ribosyl)imidazole + S-Adenosyl-L-methionine → 4-Amino-2-methyl-5-phosphomethylpyrimidine + carbon monoxide + 5-Deoxyadenosine + Formate + 2 H+ + L-methionine  (cytosol)
   Genes: 536232.3.3143_16.peg

8. thiazole phosphate synthesis (THZPSN)
   ATP + L-cysteine + 1-deoxy-D-xylulose 5-phosphate + L-tyrosine → 4-Hydroxy-benzyl alcohol + 4-Methyl-5-(2-phosphoethyl)-thiazole + L-alanine + AMP + CO2 + H2O + H+ + Diphosphate  (cytosol)
   Genes: unknown genes and (CLM_RS02020 or CLM_RS06290 or CLM_RS19635 or WP_003356492.1 or CLM_RS13535 or WP_003359382.1) and unknown genes

9. Thiamin Pyrophosphokinase (Ec 2.7.6.2) (TMDPK)
   ATP + Thiamin → AMP + H+ + Thiamine diphosphate  (cytosol)
   Genes: CLM_RS13190

10. thiaminase (TMN), EC 3.5.99.2
   H2O + Thiamin → 4-Amino-5-hydroxymethyl-2-methylpyrimidine + 4-Methyl-5-(2-hydroxyethyl)-thiazole + H+  (cytosol)
   Genes: CLM_RS15100 or WP_003357727.1

11. hydroxyethylthiazole kinase (HETZK), EC 2.7.1.50
   4-Methyl-5-(2-hydroxyethyl)-thiazole + ATP → 4-Methyl-5-(2-phosphoethyl)-thiazole + ADP + H+  (cytosol)
   Genes: CLM_RS02500 or WP_003358296.1 or WP_003356511.1 or CLM_RS11650